One subsystem of Escherichia_albertii_Metacyc (JunGeng/Microbiota-D3), a genome-scale metabolic model of Escherichia albertii: 3 reactions and 3 genes.

1. adenylosuccinate synthetase;adenylosuccinate synthase, EC 6.3.4.4
   GTP + IMP + L-aspartate -> adenylo-succinate + GDP + 2 H+ + phosphate  (system)
   Genes: purA [WP_000527967.1]

2. adenylosuccinate lyase, EC 4.3.2.2
   adenylo-succinate <-> AMP + fumarate  (system)
   Genes: WP_000423734.1

3. adenylate kinase;AMP kinase, EC 2.7.4.3
   AMP + ATP <-> 2 ADP  (system)
   Genes: WP_025237462.1

Subsystem: adenosine ribonucleotides de novo biosynthesis